Pathway: Arginine and proline metabolism - Ralstonia solanacearum CFBP2957
KEGG pathway rsc00330
Organism: Ralstonia solanacearum CFBP2957 (Prokaryotes > Bacteria > Betaproteobacteria > Ralstonia)
The steps and any description are KEGG's general ones. This genome's genes are matched to them by orthology.
Class: Metabolism > Amino acid metabolism

Proline biosynthesis, glutamate => proline (module M00015, complete in this genome):
1. L-Glutamate => L-Glutamyl 5-phosphate. ATP + L-Glutamate <=> ADP + L-Glutamyl 5-phosphate (R00239, EC 2.7.2.11). Catalysed by glutamate 5-kinase: proB (RCFBP_10641).
2. L-Glutamyl 5-phosphate => L-Glutamate 5-semialdehyde. L-Glutamate 5-semialdehyde + Orthophosphate + NADP+ <=> L-Glutamyl 5-phosphate + NADPH + H+ (R03313, EC 1.2.1.41). Catalysed by glutamate-5-semialdehyde dehydrogenase: proA (RCFBP_10709).
3. L-Glutamate 5-semialdehyde <=> (S)-1-Pyrroline-5-carboxylate. L-Glutamate 5-semialdehyde <=> (S)-1-Pyrroline-5-carboxylate + H2O (R03314). Non-enzymatic.
4. (S)-1-Pyrroline-5-carboxylate <=> L-Proline. L-Proline + NADP+ <=> (S)-1-Pyrroline-5-carboxylate + NADPH + H+ (R01251, EC 1.5.1.2). Catalysed by pyrroline-5-carboxylate reductase: proC (RCFBP_10763).

Proline degradation, proline => glutamate (module M00970, complete in this genome):
1. L-Proline => (S)-1-Pyrroline-5-carboxylate. L-Proline + Quinone <=> (S)-1-Pyrroline-5-carboxylate + Hydroquinone (R01253, EC 1.5.5.2). Catalysed by RHH-type transcriptional regulator, proline utilization regulon repressor / proline dehydrogenase / delta 1-pyrroline-5-carboxylate dehydrogenase: putA (RCFBP_10167).
2. (S)-1-Pyrroline-5-carboxylate <=> L-Glutamate 5-semialdehyde. L-Glutamate 5-semialdehyde <=> (S)-1-Pyrroline-5-carboxylate + H2O (R03314). Non-enzymatic.
3. L-Glutamate 5-semialdehyde => L-Glutamate. L-Glutamate 5-semialdehyde + NADP+ + H2O <=> L-Glutamate + NADPH + H+ (R13148, EC 1.2.1.88). Catalysed by RHH-type transcriptional regulator, proline utilization regulon repressor / proline dehydrogenase / delta 1-pyrroline-5-carboxylate dehydrogenase: putA.

Proline metabolism (module M00972, partly present):
1. L-Ornithine <=> L-Glutamate 5-semialdehyde. L-Ornithine + 2-Oxoglutarate <=> L-Glutamate 5-semialdehyde + L-Glutamate (R00667, EC 2.6.1.13). Catalysed by ornithine--oxo-acid transaminase: rocD (RCFBP_21297).
2. L-Glutamate 5-semialdehyde <=> (S)-1-Pyrroline-5-carboxylate. L-Glutamate 5-semialdehyde <=> (S)-1-Pyrroline-5-carboxylate + H2O (R03314). Non-enzymatic.
3. (S)-1-Pyrroline-5-carboxylate <=> L-Proline. L-Proline + NAD+ <=> (S)-1-Pyrroline-5-carboxylate + NADH + H+ (R01248, EC 1.5.1.2). Catalysed by pyrroline-5-carboxylate reductase: proC. Alternatively: Reaction R01251 (proC), as in step 4 of module M00015.
4. L-Proline => (S)-1-Pyrroline-5-carboxylate. Reaction R01253 (putA), as in step 1 of module M00970.

Further reactions:
  L-Arginine => Agmatine. L-Arginine <=> Agmatine + CO2 (R00566, EC 4.1.1.19). Catalysed by arginine decarboxylase: adi (RCFBP_11056).
  N4-Acetylaminobutanal => 4-Acetamidobutanoate. N4-Acetylaminobutanal + NAD+ + H2O <=> 4-Acetamidobutanoate + NADH + H+ (R05050, EC 1.2.1.3). Catalysed by aldehyde dehydrogenase (NAD+): RCFBP_11081, RCFBP_11892.
  gamma-Glutamyl-gamma-aminobutyraldehyde => 4-(L-gamma-Glutamylamino)butanoate. gamma-Glutamyl-gamma-aminobutyraldehyde + NAD+ + H2O <=> 4-(L-gamma-Glutamylamino)butanoate + NADH + H+ (R07417, EC 1.2.1.99). Catalysed by 4-(gamma-glutamylamino)butanal dehydrogenase: betB (RCFBP_10754).
  gamma-Glutamyl-gamma-aminobutyraldehyde => 4-(L-gamma-Glutamylamino)butanoate. gamma-Glutamyl-gamma-aminobutyraldehyde + NADP+ + H2O <=> 4-(L-gamma-Glutamylamino)butanoate + NADPH + H+ (R07418, EC 1.2.1.99). Catalysed by 4-(gamma-glutamylamino)butanal dehydrogenase: betB.
  L-Arginine => L-Ornithine. L-Arginine + H2O <=> L-Ornithine + Urea (R00551, EC 3.5.3.1). Catalysed by arginase: rocF (RCFBP_21298).
  4-Aminobutyraldehyde => 4-Aminobutanoate. 4-Aminobutyraldehyde + NADP+ + H2O <=> 4-Aminobutanoate + NADPH + H+ (R01986, EC 1.2.1.3). Catalysed by aldehyde dehydrogenase (NAD+): RCFBP_11081, RCFBP_11892.
  4-Aminobutyraldehyde => 4-Aminobutanoate. 4-Aminobutyraldehyde + NAD+ + H2O <=> 4-Aminobutanoate + NADH + H+ (R02549, EC 1.2.1.3). Catalysed by aldehyde dehydrogenase (NAD+): RCFBP_11081, RCFBP_11892.
  Creatinine => N-Methylhydantoin. Creatinine + H2O <=> N-Methylhydantoin + Ammonia (R02922, EC 3.5.4.21). Catalysed by cytosine/creatinine deaminase: codA (RCFBP_11601).
  L-Glutamate 5-semialdehyde => L-Glutamate. L-Glutamate 5-semialdehyde + NAD+ + H2O <=> L-Glutamate + NADH + H+ (R00245, EC 1.2.1.88). Catalysed by RHH-type transcriptional regulator, proline utilization regulon repressor / proline dehydrogenase / delta 1-pyrroline-5-carboxylate dehydrogenase: putA.
  (S)-1-Pyrroline-5-carboxylate => L-Glutamate. (S)-1-Pyrroline-5-carboxylate + NAD+ + 2 H2O <=> L-Glutamate + NADH + H+ (R00707, EC 1.2.1.88). Catalysed by RHH-type transcriptional regulator, proline utilization regulon repressor / proline dehydrogenase / delta 1-pyrroline-5-carboxylate dehydrogenase: putA.
  L-Proline => Hydroxyproline. L-Proline + 2-Oxoglutarate + Oxygen <=> Hydroxyproline + Succinate + CO2 (R01252, EC 1.14.11.2). Catalysed by prolyl 4-hydroxylase: RCFBP_10646.
  L-1-Pyrroline-3-hydroxy-5-carboxylate => Hydroxyproline. Hydroxyproline + NAD+ <=> L-1-Pyrroline-3-hydroxy-5-carboxylate + NADH + H+ (R03291, EC 1.5.1.2). Catalysed by pyrroline-5-carboxylate reductase: proC.
  L-1-Pyrroline-3-hydroxy-5-carboxylate => Hydroxyproline. Hydroxyproline + NADP+ <=> L-1-Pyrroline-3-hydroxy-5-carboxylate + NADPH + H+ (R03293, EC 1.5.1.2). Catalysed by pyrroline-5-carboxylate reductase: proC.
  L-4-Hydroxyglutamate semialdehyde => L-erythro-4-Hydroxyglutamate. L-erythro-4-Hydroxyglutamate + NADH + H+ <=> L-4-Hydroxyglutamate semialdehyde + NAD+ + H2O (R05051, EC 1.2.1.88). Catalysed by RHH-type transcriptional regulator, proline utilization regulon repressor / proline dehydrogenase / delta 1-pyrroline-5-carboxylate dehydrogenase: putA.
  L-1-Pyrroline-3-hydroxy-5-carboxylate => L-erythro-4-Hydroxyglutamate. L-1-Pyrroline-3-hydroxy-5-carboxylate + NAD+ + 2 H2O <=> L-erythro-4-Hydroxyglutamate + NADH + H+ (R04444, EC 1.2.1.88). Catalysed by RHH-type transcriptional regulator, proline utilization regulon repressor / proline dehydrogenase / delta 1-pyrroline-5-carboxylate dehydrogenase: putA.
  L-1-Pyrroline-3-hydroxy-5-carboxylate => L-erythro-4-Hydroxyglutamate. L-1-Pyrroline-3-hydroxy-5-carboxylate + NADP+ + 2 H2O <=> L-erythro-4-Hydroxyglutamate + NADPH + H+ (R04445, EC 1.2.1.88). Catalysed by RHH-type transcriptional regulator, proline utilization regulon repressor / proline dehydrogenase / delta 1-pyrroline-5-carboxylate dehydrogenase: putA.
  1-Pyrroline-2-carboxylate => L-Proline. L-Proline + NAD+ <=> 1-Pyrroline-2-carboxylate + NADH + H+ (R01246, EC 1.5.1.1). Catalysed by 1-piperideine-2-carboxylate/1-pyrroline-2-carboxylate reductase [NAD(P)H]: RCFBP_10114.
  1-Pyrroline-2-carboxylate => L-Proline. L-Proline + NADP+ <=> 1-Pyrroline-2-carboxylate + NADPH + H+ (R01249, EC 1.5.1.1). Catalysed by 1-piperideine-2-carboxylate/1-pyrroline-2-carboxylate reductase [NAD(P)H]: RCFBP_10114.

Modules complete in this genome:
  Proline biosynthesis, glutamate => proline (M00015)
  Proline degradation, proline => glutamate (M00970)
